SRR9220076.asm1 (Gibbons-Lab/2021_microbiome_course_data): Lysine degradation
Organism: an organism or community that the file does not name
3 reactions and 4 genes.
The model file names no subsystems; reactions are grouped by the subsystem or pathway that their identifiers have in BiGG, VMH, KEGG or MetaCyc, so a group may be only a fragment of its pathway.

- Acetoacetate + Butanoyl-CoA -> Acetoacetyl-CoA + Butyrate (n-C4:0) in the cytosol. BUTCT2, encoded by k141_106_53 and k141_106_54.
- Glutaryl-CoA mitochondria <-> Crotonoyl-CoA + CO2 + H+ in the cytosol. GCDH, encoded by k141_147_52.
- 2 Oxoadipate + Lipoamide + H+ -> S-Glutaryldihydrolipoamide + CO2 in the cytosol. OGDE1, encoded by k141_16_18.